Purine metabolism in Rhodotorula toruloides NP11
Subsystem of Rhodosporidium toruloides-GEM_v1.3.0 (ranaabarghout/kinGEMs), a genome-scale metabolic model of Rhodotorula toruloides NP11. It holds 92 reactions and 54 genes.
The model file names no subsystems; reactions are grouped by the subsystem or pathway that their identifiers have in BiGG, VMH, KEGG or MetaCyc, so a group may be only a fragment of its pathway.

reaction | equation | compartment | EC | gene rule | PMID
3',5'-cyclic-nucleotide phosphodiesterase | 3',5'-cyclic dAMP + H2O → dAMP + H+ | cytoplasm | 3.1.4.53 | RHTO_00737 | -
deoxyadenylate kinase | ATP + dAMP → ADP + dADP | cytoplasm | - | RHTO_04701 | -
nucleoside diphosphate kinase | ATP + dADP → ADP + dATP | cytoplasm | 2.7.4.6 | RHTO_03292 | -
guanylate kinase (GMP:dATP) | dATP + GMP → dADP + GDP | cytoplasm | 2.7.4.8 | RHTO_00759 | -
3',5'-cyclic-nucleotide phosphodiesterase | 3',5'-cyclic IMP + H2O → H+ + IMP | cytoplasm | 3.1.4.53 | RHTO_00737 | -
adenylosuccinate synthase | GTP + IMP + L-aspartate → adenylo-succinate + GDP + 2 H+ + phosphate | cytoplasm | 6.3.4.4 | RHTO_02257 | -
adenylosuccinate lyase | adenylo-succinate → AMP + fumarate | cytoplasm | 4.3.2.2 | RHTO_00111 | -
IMP dehydrogenase | H2O + IMP + NAD → H+ + NADH + xanthosine-5-phosphate | cytoplasm | 1.1.1.205 | RHTO_05912 | -
GMP synthase | ATP + H2O + L-glutamine + xanthosine-5-phosphate → AMP + diphosphate + GMP + 2 H+ + L-glutamate | cytoplasm | 6.3.5.2 | RHTO_00066 | -
guanylate kinase | ATP + GMP → ADP + GDP | cytoplasm | 2.7.4.8 | RHTO_00759 | -
5'-nucleotidase (GMP) | GMP + H2O → guanosine + phosphate | cytoplasm | - | RHTO_07849 | -
guanosine phosphorylase | guanosine + phosphate → alpha-D-ribose 1-phosphate(2-) + guanine | cytoplasm | 2.4.2.1 | RHTO_05997 | -
phosphopentomutase | alpha-D-ribose 1-phosphate(2-) → ribose-5-phosphate | cytoplasm | 5.4.2.2, 5.4.2.7 | RHTO_01766 or RHTO_07820 | -
phosphoribosylpyrophosphate synthetase | ATP + ribose-5-phosphate → AMP + H+ + PRPP | cytoplasm | 2.7.6.1 | RHTO_02591 or RHTO_04328 | -
adenine phosphoribosyltransferase | adenine + PRPP → AMP + diphosphate | cytoplasm | 2.4.2.7 | RHTO_05149 | -
guanine phosphoribosyltransferase | guanine + PRPP → diphosphate + GMP | cytoplasm | 2.4.2.8 | RHTO_04846 | -
hypoxanthine phosphoribosyltransferase (Hypoxanthine) | hypoxanthine + PRPP → diphosphate + IMP | cytoplasm | 2.4.2.8 | RHTO_04846 | -
phosphoribosylpyrophosphate amidotransferase | H2O + L-glutamine + PRPP → 5-phosphoribosylamine + diphosphate + L-glutamate | cytoplasm | 2.4.2.14 | RHTO_02924 | -
phosphoribosylglycinamidine synthetase | 5-phosphoribosylamine + ATP + L-glycine → 5-phospho-ribosyl-glycineamide + ADP + H+ + phosphate | cytoplasm | 6.3.3.1, 6.3.4.13 | RHTO_01050 | -
glycinamide ribotide transformylase | 10-formyl-THF + 5-phospho-ribosyl-glycineamide → 5'-phosphoribosyl-N-formylglycineamide + H+ + THF | cytoplasm | 2.1.2.2 | RHTO_01888 | -
5'-phosphoribosylformyl glycinamidine synthetase | 5'-phosphoribosyl-N-formylglycineamide + ATP + H2O + L-glutamine → 5'-phosphoribosyl-N-formylglycineamidine + ADP + H+ + L-glutamate + phosphate | cytoplasm | 6.3.5.3 | RHTO_02389 | -
phopshoribosylaminoimidazole synthetase | 5'-phosphoribosyl-N-formylglycineamidine + ATP → 5'-phosphoribosyl-5-aminoimidazole + ADP + 2 H+ + phosphate | cytoplasm | 6.3.3.1, 6.3.4.13 | RHTO_01050 | -
phosphoribosylaminoimidazole-carboxylase | 5'-phosphoribosyl-5-aminoimidazole + ATP + CO2 + H2O → ADP + H+ + phosphate + phosphoribosyl-carboxy-aminoimidazole | cytoplasm | 4.1.1.21 | RHTO_02297 | -
phosphoribosyl amino imidazolesuccinocarbozamide synthetase | ATP + L-aspartate + phosphoribosyl-carboxy-aminoimidazole → 5'-phosphoribosyl-4-(N-succinocarboxamide)-5-aminoimidazole + ADP + H+ + phosphate | cytoplasm | 6.3.2.6 | RHTO_04173 | -
adenylosuccinate lyase (AICAR) | 5'-phosphoribosyl-4-(N-succinocarboxamide)-5-aminoimidazole → AICAR + fumarate | cytoplasm | 4.3.2.2 | RHTO_00111 | -
phosphoribosylaminoimidazolecarboxamide formyltransferase | 10-formyl-THF + AICAR → phosphoribosyl-formamido-carboxamide + THF | cytoplasm | 2.1.2.3, 3.5.4.10 | RHTO_04819 | -
inosine monophosphate cyclohydrolase | phosphoribosyl-formamido-carboxamide → H2O + IMP | cytoplasm | 2.1.2.3, 3.5.4.10 | RHTO_04819 | -
glycinamide ribonucleotide transformylase | 5-phospho-ribosyl-glycineamide + ATP + formate → 5'-phosphoribosyl-N-formylglycineamide + ADP + phosphate | cytoplasm | 2.1.2.- | RHTO_02297 | -
xanthine phosphoribosyltransferase | 9H-xanthine + PRPP → diphosphate + xanthosine-5-phosphate | cytoplasm | 2.4.2.- | RHTO_04846 | -
guanine deaminase | guanine + H+ + H2O → 9H-xanthine + ammonium | cytoplasm | 3.5.4.3 | RHTO_00312 | -
xanthine dehydrogenase | 9H-xanthine + H2O + NAD → urate + H+ + NADH | cytoplasm | 1.17.1.4 | RHTO_00034 | 1111, 1365, 2958, 2005, 04686
urate oxidase | urate + H2O + oxygen → 5-hydroxyisourate + hydrogen peroxide | cytoplasm | 1.7.3.3 | RHTO_03331 | 1111, 1365, 2958, 2005, 04686
3',5'-cyclic-nucleotide phosphodiesterase | 3',5'-cyclic CMP + H2O → CMP + H+ | cytoplasm | 3.1.4.53 | RHTO_00737 | -
adenine deaminase | adenine + H+ + H2O → ammonium + hypoxanthine | cytoplasm | 3.5.4.2 | RHTO_05597 | -
adenosine deaminase | adenosine + H+ + H2O → ammonium + inosine | cytoplasm | 3.5.4.2 | RHTO_05597 | -
inosine phosphorylase | inosine + phosphate → alpha-D-ribose 1-phosphate(2-) + hypoxanthine | cytoplasm | 2.4.2.1 | RHTO_05997 | -
adenosine kinase | adenosine + ATP → ADP + AMP + H+ | cytoplasm | 2.7.1.20 | RHTO_05920 | -
adenosine monophosphate deaminase | AMP + H+ + H2O → ammonium + IMP | cytoplasm | 3.5.4.6 | RHTO_00810 | -
adenylate cyclase | ATP → 3',5'-cyclic AMP + diphosphate | cytoplasm | 4.6.1.1 | RHTO_06310 | -
3',5'-cyclic-nucleotide phosphodiesterase | 3',5'-cyclic AMP + H2O → AMP + H+ | cytoplasm | 3.1.4.17, 3.1.4.53 | RHTO_00737 or RHTO_01788 | -
adenylate kinase | AMP + ATP → 2 ADP | cytoplasm | 2.7.4.3 | RHTO_03117 or RHTO_04701 | -
adenylate kinase | AMP + ATP → 2 ADP | mitochondrion | 2.7.4.10 | RHTO_02749 | -
adenylate kinase (GTP) | AMP + GTP → ADP + GDP | mitochondrion | 2.7.4.10 | RHTO_02749 | -
allantoinase, reaction | allantoin + H2O → allantoate + H+ | cytoplasm | 3.5.2.5 | RHTO_00639 | -
allantoate amidinohydrolase | allantoate + H2O → urea + ureidoglycolic acid | cytoplasm | 3.5.3.4 | RHTO_08154 | -
ureidoglycolate hydrolase | 2 H+ + H2O + ureidoglycolic acid → 2 ammonium + CO2 + glyoxylate | cytoplasm | 4.3.2.3 | RHTO_08154 | -
ATP adenylyltransferase | ADP + ATP + H+ → P(1),P(4)-bis(5'-adenosyl) tetraphosphate + phosphate | cytoplasm | 2.7.7.5, 2.7.7.53 | RHTO_02552 | -
Ap4A hydrolase | H2O + P(1),P(4)-bis(5'-adenosyl) tetraphosphate → 2 ADP + 2 H+ | cytoplasm | 3.6.1.29 | RHTO_07257 | -
ATPase, cytosolic | ATP [cytoplasm] + H2O [cytoplasm] → ADP [cytoplasm] + H+ [extracellular] + phosphate [cytoplasm] | several | 3.6.1.5, 3.6.3.6 | RHTO_00390 | -
deoxyadenosine deaminase | 2'-deoxyadenosine + H+ + H2O → 2'-deoxyinosine + ammonium | cytoplasm | 3.5.4.2 | RHTO_05597 | -
nucleoside diphosphatase | ADP + H2O → AMP + H+ + phosphate | cytoplasm | 3.6.1.5 | RHTO_00390 | -
nucleoside diphosphatase | GDP + H2O → GMP + H+ + phosphate | cytoplasm | 3.6.1.5 | RHTO_00390 | -
nucleoside diphosphatase | H2O + UDP → H+ + phosphate + UMP | cytoplasm | 3.6.1.5 | RHTO_00390 | -
nucleoside diphosphate kinase | ATP + dTDP → ADP + dTTP | cytoplasm | 2.7.4.6 | RHTO_03292 | -
nucleoside diphosphate kinase | ATP + GDP → ADP + GTP | cytoplasm | 2.7.4.6 | RHTO_03292 | -
nucleoside diphosphate kinase | ATP + dIDP → ADP + dITP | cytoplasm | 2.7.4.6 | RHTO_03292 | -
2'-Deoxyinosine-5'-triphosphate pyrophosphohydrolase | dITP + H2O → 2'-deoxyinosine-5-phosphate + diphosphate + H+ | cytoplasm | 3.6.1.19 | RHTO_07202 | -
nucleoside diphosphate kinase | ATP + dUDP → ADP + dUTP | cytoplasm | 2.7.4.6 | RHTO_03292 | -
nucleoside triphosphatase | GTP + H2O → GDP + H+ + phosphate | cytoplasm | 3.6.1.5 | RHTO_00390 or RHTO_00975 or RHTO_01584 or RHTO_02880 or RHTO_05705 | -
nucleoside-diphosphatase (GDP), Golgi | GDP + H2O → GMP + H+ + phosphate | Golgi | 3.6.1.42 | RHTO_03994 | -
nucleoside-diphosphate kinase (ATP:UDP) | ATP + UDP → ADP + UTP | cytoplasm | 2.7.4.6 | RHTO_03292 | -
nucleoside triphosphatase | H2O + UTP → H+ + phosphate + UDP | cytoplasm | 3.6.1.5 | RHTO_00390 | -
phosphoglucomutase | D-glucose 6-phosphate → D-glucose 1-phosphate | cytoplasm | 5.4.2.2 | RHTO_07820 | -
purine-nucleoside phosphorylase | nicotinamide ribose + phosphate → alpha-D-ribose 1-phosphate(2-) + H+ + nicotinamide | cytoplasm | 2.4.2.1, 2.4.2.28, 3.2.2.3 | RHTO_04784 and RHTO_05934 and RHTO_05997 | -
guanosine phosphorylase | guanosine + phosphate → alpha-D-ribose 1-phosphate(2-) + guanine | mitochondrion | 2.4.2.1 | RHTO_05997 | -
pyruvate kinase | ADP + H+ + phosphoenolpyruvate → ATP + pyruvate | cytoplasm | 2.7.1.40 | RHTO_01610 | -
ribonucleotide reductase | ADP + TRX1 → dADP + H2O + TRX1 disulphide | cytoplasm | 1.17.4.1 | RHTO_01070 or RHTO_04356 or RHTO_06445 | -
ribonucleotide reductase | ADP + TRX1 → dADP + H2O + TRX1 disulphide | nucleus | 1.17.4.1 | RHTO_01070 or RHTO_04356 or RHTO_06445 | -
ribonucleotide reductase | CDP + TRX1 → dCDP + H2O + TRX1 disulphide | nucleus | 1.17.4.1 | RHTO_01070 or RHTO_04356 or RHTO_06445 | -
ribonucleotide reductase | GDP + TRX1 → dGDP + H2O + TRX1 disulphide | cytoplasm | 1.17.4.1 | RHTO_01070 or RHTO_04356 or RHTO_06445 | -
nucleoside diphosphate kinase | ATP + dGDP → ADP + dGTP | cytoplasm | 2.7.4.6 | RHTO_03292 | -
2'-Deoxyguanosine 5'-triphosphate diphosphohydrolase | dGTP + H2O → dGMP + diphosphate + H+ | cytoplasm | 3.6.1.19, 3.6.1.9 | RHTO_07202 | -
deoxyguanylate kinase (dGMP:ATP) | ATP + dGMP → ADP + dGDP | cytoplasm | 2.7.4.8 | RHTO_00759 | -
ribonucleotide reductase | GDP + TRX1 → dGDP + H2O + TRX1 disulphide | nucleus | 1.17.4.1 | RHTO_01070 or RHTO_04356 or RHTO_06445 | -
sulfate adenylyltransferase | ATP + H+ + sulphate → 5'-adenylyl sulfate + diphosphate | cytoplasm | 2.7.7.4 | RHTO_04408 | -
adenylyl-sulfate kinase | 5'-adenylyl sulfate + ATP → 3'-phospho-5'-adenylyl sulfate + ADP + H+ | cytoplasm | 2.7.1.25 | RHTO0S_04e07514g or RHTO_02079 | -
sulfate adenylyltransferase (ADP) | ADP + H+ + sulphate → 5'-adenylyl sulfate + phosphate | cytoplasm | 2.7.7.5, 2.7.7.53 | RHTO_02552 | -
non-growth associated maintenance reaction | ATP + H2O → ADP + H+ + phosphate | cytoplasm | - | - | -
ADP-ribose pyrophosphatase (EC 3.6.1.13) (ADP-ribose diphosphatase) (ADP-ribose phosphohydrolase) (Adenosine diphosphoribose pyrophosphatase) (ADPR-PPase) | H2O + ADP-ribose → AMP + 2 H+ + D-ribofuranose 5-phosphate | cytoplasm | 3.6.1.13 | RHTO_02512 | -
ADP-ribose ribophosphohydrolase | H2O + ADP-ribose → AMP + 2 H+ + ribose-5-phosphate | cytoplasm | 3.6.1.13 | RHTO_02512 | -
GTP diphosphohydrolase (diphosphate-forming); | GTP + H2O → diphosphate + GMP + H+ | cytoplasm | 3.6.1.19 | RHTO_07202 | -
GTP diphosphate-lyase (cyclizing; 3',5'-cyclic-GMP-forming) | GTP + H2O → 3',5'-cyclic GMP + diphosphate + H+ | cytoplasm | 4.6.1.1 | RHTO_06310 | -
3',5'-cyclic-nucleotide phosphodiesterase | 3',5'-cyclic GMP + H2O → GMP + H+ | cytoplasm | 3.1.4.53 | RHTO_00737 | -
nucleoside diphosphatase | CDP + H2O → CMP + H+ + phosphate | cytoplasm | 3.6.1.5 | RHTO_00390 | -
nucleoside diphosphatase | H2O + IDP → H+ + IMP + phosphate | cytoplasm | 3.6.1.5 | RHTO_00390 | -
nucleoside diphosphate kinase | ATP + CDP → ADP + CTP | cytoplasm | 2.7.4.6 | RHTO_03292 | -
nucleoside triphosphatase | CTP + H2O → CDP + H+ + phosphate | cytoplasm | 3.6.1.5 | RHTO_00390 | -
ribonucleotide reductase | CDP + TRX1 → dCDP + H2O + TRX1 disulphide | cytoplasm | 1.17.4.1 | RHTO_01070 or RHTO_04356 or RHTO_06445 | -
nucleoside diphosphate kinase | ATP + dCDP → ADP + dCTP | cytoplasm | 2.7.4.6 | RHTO_03292 | -
nucleoside diphosphate kinase | ATP + IDP → ADP + ITP | cytoplasm | 2.7.4.6 | RHTO_03292 | -
nucleoside triphosphatase | H2O + ITP → H+ + IDP + phosphate | cytoplasm | 3.6.1.5 | RHTO_00390 | -
Inosine 5'-triphosphate pyrophosphohydrolase | H2O + ITP → diphosphate + H+ + IMP | cytoplasm | 3.6.1.19 | RHTO_07202 | -

Genes: RHTO_00737, RHTO_01788, RHTO_02389, RHTO_05597, RHTO_05149, RHTO_05920, RHTO_00810, RHTO_06310, RHTO_03117, RHTO_04701, RHTO_02749, RHTO_00111, RHTO_02257, RHTO0S_04e07514g, RHTO_02079, RHTO_08154, RHTO_00639, RHTO_07257, RHTO_02552, RHTO_00390, RHTO_00759, RHTO_01888, RHTO_00066, RHTO_00312, RHTO_04846, RHTO_05912, RHTO_04819, RHTO_03292, RHTO_00975, RHTO_01584, RHTO_02880, RHTO_05705, RHTO_03994, RHTO_01050, RHTO_07820, RHTO_01766, RHTO_04173, RHTO_02297, RHTO_02924, RHTO_02591, RHTO_04328, RHTO_04784, RHTO_05934, RHTO_05997, RHTO_01610, RHTO_01070, RHTO_04356, RHTO_06445, RHTO_04408, RHTO_07849, RHTO_02512, RHTO_07202, RHTO_00034, RHTO_03331